One carbon pool by folate in Brachybacterium faecium (strain ATCC 43885 / DSM 4810 / NCIB 9860)
Subsystem of Path2Models BMID000000140708, a genome-scale metabolic model of Brachybacterium faecium (strain ATCC 43885 / DSM 4810 / NCIB 9860). It holds 27 reactions and 30 genes.
The model assigns no subsystems; reactions are grouped by the KEGG pathway of their KEGG reaction, so a group may be only a fragment of its pathway. Arrows are two-way because the pipeline did not curate directions.

1. 5,10-Methylenetetrahydrofolate:dUMP C-methyltransferase, EC 2.1.1.45
   (6R)-5,10-methylenetetrahydrofolate + dUMP <-> dTMP + dihydrofolate(2-)  (intracellular)
   Genes: Bfae_29370 or MetaCyc_GH3P_2931_MONOMER

2. 5,6,7,8-tetrahydrofolate:NAD+ oxidoreductase, EC 1.5.1.3
   H(+) + NADH(2-) + dihydrofolate(2-) <-> (6S)-5,6,7,8-tetrahydrofolate + NAD(+)  (intracellular)
   Genes: Bfae_29380

3. dihydrofolate:NAD+ oxidoreductase, EC 1.5.1.3
   H(+) + NADH(2-) + folate <-> dihydrofolate(2-) + NAD(+)  (intracellular)
   Genes: Bfae_29380

4. 5,6,7,8-tetrahydrofolate:NADP+ oxidoreductase, EC 1.5.1.3
   H(+) + dihydrofolate(2-) + NADPH <-> NADP(+) + (6S)-5,6,7,8-tetrahydrofolate  (intracellular)
   Genes: Bfae_29380 or MetaCyc_GH3P_90_MONOMER or MetaCyc_GH3P_572_MONOMER or MetaCyc_GH3P_950_MONOMER or MetaCyc_GH3P_2932_MONOMER

5. dihydrofolate:NADP+ oxidoreductase, EC 1.5.1.3
   H(+) + NADPH + folate <-> dihydrofolate(2-) + NADP(+)  (intracellular)
   Genes: Bfae_29380

6. 5-methyltetrahydrofolate:NADP+ oxidoreductase, EC 1.5.1.20, 1.7.99.5
   H(+) + (6R)-5,10-methylenetetrahydrofolate + NADPH <-> 5-methyltetrahydrofolate(2-) + NADP(+)  (intracellular)
   Genes: Bfae_02690 or Bfae_19720

7. 5-methyltetrahydrofolate:NAD+ oxidoreductase, EC 1.5.1.20
   H(+) + NADH(2-) + (6R)-5,10-methylenetetrahydrofolate <-> 5-methyltetrahydrofolate(2-) + NAD(+)  (intracellular)
   Genes: Bfae_02690 or Bfae_19720 or MetaCyc_GH3P_266_MONOMER or MetaCyc_GH3P_1967_MONOMER

8. 5-Methyltetrahydrofolate:L-homocysteine S-methyltransferase, EC 2.1.1.13, 2.1.1.14
   L-methionine zwitterion + (6S)-5,6,7,8-tetrahydrofolate <-> homocysteine zwitterion + 5-methyltetrahydrofolate(2-)  (intracellular)
   Genes: Bfae_02700 or Bfae_12410

9. 5-methyltetrahydrofolate:ferredoxin oxidoreductase, EC 1.5.7.1
   2 H(+) + 2 reduced ferredoxin + (6R)-5,10-methylenetetrahydrofolate <-> 2 oxidized ferredoxin + 5-methyltetrahydrofolate(2-)  (intracellular)
   Genes: Bfae_02690 or Bfae_19720 or MetaCyc_GH3P_266_MONOMER or MetaCyc_GH3P_1967_MONOMER

10. Trimethylsulfonium:tetrahydrofolate N-methyltransferase, EC 2.1.1.19
   H(+) + 5-methyltetrahydrofolate(2-) + dimethyl sulfide <-> trimethylsulfonium + (6S)-5,6,7,8-tetrahydrofolate  (intracellular)

11. 10-Formyltetrahydrofolate:5'-phosphoribosylglycinamide formyltransferase, EC 2.1.2.2
   H(+) + N(2)-formyl-N(1)-(5-phospho-D-ribosyl)glycinamide(2-) + (6S)-5,6,7,8-tetrahydrofolate <-> 10-formyltetrahydrofolate(2-) + N(1)-(5-phospho-D-ribosyl)glycinamide(1-)  (intracellular)
   Genes: Bfae_24110 or Bfae_24100 or Bfae_25140 or MetaCyc_GH3P_2405_MONOMER

12. 10-Formyltetrahydrofolate:5'-phosphoribosyl-5-amino-4-imidazolecarboxamide formyltransferase, EC 2.1.2.3
   10-formyltetrahydrofolate(2-) + 5-amino-1-(5-phospho-D-ribosyl)imidazole-4-carboxamide(2-) <-> 5-formamido-1-(5-phospho-D-ribosyl)imidazole-4-carboxamide(2-) + (6S)-5,6,7,8-tetrahydrofolate  (intracellular)
   Genes: Bfae_24100 or Bfae_24110 or Bfae_25140 or MetaCyc_GH3P_2404_MONOMER

13. 5,10-Methylenetetrahydrofolate:glycine hydroxymethyltransferase, EC 2.1.2.1
   (6R)-5,10-methylenetetrahydrofolate + H2O + glycine <-> L-serine + (6S)-5,6,7,8-tetrahydrofolate  (intracellular)
   Genes: Bfae_21370 or Bfae_12380 or Bfae_19710 or MetaCyc_GH3P_2132_MONOMER

14. S-aminomethyldihydrolipoylprotein:(6S)-tetrahydrofolate aminomethyltransferase (ammonia-forming), EC 2.1.2.10
   NH4(+) + dihydrolipoylprotein + (6R)-5,10-methylenetetrahydrofolate <-> (6S)-5,6,7,8-tetrahydrofolate + S(8)-aminomethyldihydrolipoylprotein  (intracellular)
   Genes: Bfae_12380 or Bfae_19710 or Bfae_21370

15. 10-Formyltetrahydrofolate amidohydrolase, EC 3.5.1.10
   H2O + 10-formyltetrahydrofolate(2-) <-> H(+) + formate + (6S)-5,6,7,8-tetrahydrofolate  (intracellular)
   Genes: Bfae_15420 or MetaCyc_GH3P_1538_MONOMER

16. Formate:tetrahydrofolate ligase (ADP-forming), EC 3.5.4.9, 6.3.4.3
   ATP + formate + (6S)-5,6,7,8-tetrahydrofolate <-> 10-formyltetrahydrofolate(2-) + ADP + phosphate  (intracellular)
   Genes: Bfae_25140 or Bfae_24100 or Bfae_24110 or MetaCyc_GH3P_2508_MONOMER

17. 5,10-Methenyltetrahydrofolate 5-hydrolase (decyclizing), EC 3.5.4.9, 6.3.4.3
   H2O + (6R)-5,10-methenyltetrahydrofolate <-> H(+) + 10-formyltetrahydrofolate(2-)  (intracellular)
   Genes: Bfae_21360 or MetaCyc_GH3P_2131_MONOMER

18. 10-Formyltetrahydrofolate:L-methionyl-tRNA N-formyltransferase, EC 2.1.2.9
   (6S)-5,6,7,8-tetrahydrofolate + N-formylmethionyl-tRNA(fMet) <-> 10-formyltetrahydrofolate(2-) + Met-tRNA(Met)  (intracellular)
   Genes: Bfae_16130

19. R04326, EC 2.1.2.2
   H2O + N(1)-(5-phospho-D-ribosyl)glycinamide(1-) + (6R)-5,10-methenyltetrahydrofolate <-> 2 H(+) + N(2)-formyl-N(1)-(5-phospho-D-ribosyl)glycinamide(2-) + (6S)-5,6,7,8-tetrahydrofolate  (intracellular)
   Genes: Bfae_24110

20. 5,6,7,8-tetrahydrofolate:NAD+ oxidoreductase, EC 1.5.1.3
   2 H(+) + 2 NADH(2-) + folate <-> (6S)-5,6,7,8-tetrahydrofolate + 2 NAD(+)  (intracellular)
   Genes: Bfae_29380

21. 5,10-methylenetetrahydrofolate:NAD+ oxidoreductase, EC 1.5.1.15, 1.5.1.5
   (6R)-5,10-methylenetetrahydrofolate + NAD(+) <-> NADH(2-) + (6R)-5,10-methenyltetrahydrofolate  (intracellular)
   Genes: Bfae_21360 or MetaCyc_GH3P_2131_MONOMER

22. 5,10-methylenetetrahydrofolate:NADP+ oxidoreductase, EC 1.5.1.5
   (6R)-5,10-methylenetetrahydrofolate + NADP(+) <-> (6R)-5,10-methenyltetrahydrofolate + NADPH  (intracellular)
   Genes: Bfae_21360 or MetaCyc_GH3P_2131_MONOMER

23. 5-Formyltetrahydrofolate cyclo-ligase (ADP-forming), EC 6.3.3.2
   H(+) + ATP + 5-Formyltetrahydrofolate <-> H(+) + (6R)-5,10-methenyltetrahydrofolate + ADP + phosphate  (intracellular)
   Genes: Bfae_13100

24. S-Aminomethyldihydrolipoylprotein:(6S)-tetrahydrofolate aminomethyltransferase (ammonia-forming), EC 2.1.2.10
   H2O + (6R)-5,10-methenyltetrahydrofolate <-> H(+) + 5-Formyltetrahydrofolate  (intracellular)
   Genes: Bfae_12380 or Bfae_19710

25. 5,6,7,8-tetrahydrofolate:NADP+ oxidoreductase, EC 1.5.1.3
   2 H(+) + 2 NADPH + folate <-> 2 NADP(+) + (6S)-5,6,7,8-tetrahydrofolate  (intracellular)
   Genes: Bfae_29380

26. 5-Formiminotetrahydrofolate:L-glutamate N-formiminotransferase, EC 2.1.2.5, 4.3.1.4
   L-glutamate + 5-formimidoyltetrahydrofolate(2-) <-> N-formimidoyl-L-glutamate(1-) + (6S)-5,6,7,8-tetrahydrofolate  (intracellular)
   Genes: Bfae_30730

27. 5,10-Methylenetetrahydrofolate:D-alanine 2-hydroxymethyltransferase, EC 2.1.2.7
   D-alanine zwitterion + (6R)-5,10-methylenetetrahydrofolate + H2O <-> 2-methylserine zwitterion + (6S)-5,6,7,8-tetrahydrofolate  (intracellular)
   Genes: Bfae_12380 or Bfae_19710 or Bfae_21370

Genes: Bfae_24110, Bfae_24100, Bfae_25140, MetaCyc_GH3P_2405_MONOMER, MetaCyc_GH3P_2404_MONOMER, Bfae_29370, MetaCyc_GH3P_2931_MONOMER, Bfae_21370, Bfae_12380, Bfae_19710, MetaCyc_GH3P_2132_MONOMER, Bfae_15420, MetaCyc_GH3P_1538_MONOMER, Bfae_29380, MetaCyc_GH3P_90_MONOMER, MetaCyc_GH3P_572_MONOMER, MetaCyc_GH3P_950_MONOMER, MetaCyc_GH3P_2932_MONOMER, Bfae_02690, Bfae_19720, MetaCyc_GH3P_266_MONOMER, MetaCyc_GH3P_1967_MONOMER, Bfae_21360, MetaCyc_GH3P_2131_MONOMER, Bfae_13100, Bfae_16130, MetaCyc_GH3P_2508_MONOMER, Bfae_30730, Bfae_02700, Bfae_12410